EMBL GEMs Acetoanaerobium sticklandii DSM 519: Fatty Acid Metabolism
Organism: Acetoanaerobium sticklandii DSM 519
4 reactions.
The model file names no subsystems; reactions are grouped by the subsystem or pathway that their identifiers have in BiGG, VMH, KEGG or MetaCyc, so a group may be only a fragment of its pathway.

1. FAO10
   ATP + 9 Coenzyme A + 7 Flavin adenine dinucleotide oxidized + 8 H2O + 8 Nicotinamide adenine dinucleotide + Octadecenoate (n-C18:1) → 9 Acetyl-CoA + AMP + 7 Flavin adenine dinucleotide reduced + 8 H+ + 8 Nicotinamide adenine dinucleotide - reduced + Diphosphate  (cytosol)

2. Fatty acid oxidation (n-C16:0)
   ATP + 8 Coenzyme A + 7 Flavin adenine dinucleotide oxidized + 7 H2O + Hexadecanoate (n-C16:0) + 7 Nicotinamide adenine dinucleotide → 8 Acetyl-CoA + AMP + 7 Flavin adenine dinucleotide reduced + 7 H+ + 7 Nicotinamide adenine dinucleotide - reduced + Diphosphate  (cytosol)

3. Fatty acid oxidation (octadecanoate)
   ATP + 9 Coenzyme A + 8 Flavin adenine dinucleotide oxidized + 8 H2O + 8 Nicotinamide adenine dinucleotide + Octadecanoate (n-C18:0) → 9 Acetyl-CoA + AMP + 8 Flavin adenine dinucleotide reduced + 8 H+ + 8 Nicotinamide adenine dinucleotide - reduced + Diphosphate  (cytosol)

4. PLCD
   H2O + Phosphatidyl 1D myo inositol → 1,2-Diacyl-sn-glycerol (dihexadecanoyl, n-C16:0) + H+ + 1D-myo-Inositol 1-phosphate  (cytosol)